# D-Amino acid metabolism - Streptococcus pneumoniae ST556 (serotype 19F)
KEGG pathway snd00470
Organism: Streptococcus pneumoniae ST556 (serotype 19F) (Prokaryotes > Bacteria > Bacilli > Streptococcus)
Derived from the reference map by orthology, which does not show that the pathway is active here.
Class: Metabolism > Metabolism of other amino acids

Reactions:
L-Alanine <=> D-Alanine (R00401, EC 5.1.1.1). Catalysed by alanine racemase: MYY_1620.
D-Alanine => D-Alanyl-D-alanine. ATP + 2 D-Alanine <=> ADP + Orthophosphate + D-Alanyl-D-alanine (R01150, EC 6.3.2.4). Catalysed by D-alanine-D-alanine ligase: MYY_1595.
D-Alanine => O-D-Alanyl-poly(ribitol phosphate). ATP + D-Alanine + Poly(ribitol phosphate) <=> AMP + Diphosphate + O-D-Alanyl-poly(ribitol phosphate) (R02718, EC 6.1.1.13). Catalysed by D-alanine--poly(phosphoribitol) ligase subunit 1: MYY_2096; D-alanine--poly(phosphoribitol) ligase subunit 2: MYY_2094.
D-Glutamate => UDP-N-acetylmuramoyl-L-alanyl-D-glutamate. ATP + UDP-N-acetylmuramoyl-L-alanine + D-Glutamate <=> ADP + Orthophosphate + UDP-N-acetylmuramoyl-L-alanyl-D-glutamate (R02783, EC 6.3.2.9). Catalysed by UDP-N-acetylmuramoylalanine--D-glutamate ligase: murD (MYY_0731).
L-Glutamate <=> D-Glutamate (R00260, EC 5.1.1.3). Catalysed by glutamate racemase: MYY_1775.
meso-2,6-Diaminoheptanedioate => L-Lysine. meso-2,6-Diaminoheptanedioate <=> L-Lysine + CO2 (R00451, EC 4.1.1.20). Catalysed by diaminopimelate decarboxylase: MYY_1899.
